Pseudomonas_E_qingdaonensis_S29_bc29_testmultiplegenomes (TheMEMOLab/SalmonMicrobialGenomeAtlas_SMGA): Fatty Acid Degradation
Organism: an organism or community that the file does not name
12 reactions and 33 genes.
The model file names no subsystems; reactions are grouped by the subsystem or pathway that their identifiers have in BiGG, VMH, KEGG or MetaCyc, so a group may be only a fragment of its pathway.

1. Acetyl CoA acetyl CoA C acetyltransferase, EC 2.3.1.9
   2 Acetyl-CoA → CoA + Acetoacetyl-CoA  (cytosol)
   Genes: (Pseudomonas_E_qingdaonensis_S29_bc29__testmultiplegenomes.RAST.CDS.1830 or Pseudomonas_E_qingdaonensis_S29_bc29__testmultiplegenomes.RAST.CDS.1829 or Pseudomonas_E_qingdaonensis_S29_bc29__testmultiplegenomes.RAST.CDS.2427 or Pseudomonas_E_qingdaonensis_S29_bc29__testmultiplegenomes.RAST.CDS.2192) or (Pseudomonas_E_qingdaonensis_S29_bc29__testmultiplegenomes.RAST.CDS.2427 or Pseudomonas_E_qingdaonensis_S29_bc29__testmultiplegenomes.RAST.CDS.2192 or Pseudomonas_E_qingdaonensis_S29_bc29__testmultiplegenomes.RAST.CDS.592 or Pseudomonas_E_qingdaonensis_S29_bc29__testmultiplegenomes.RAST.CDS.4036)

2. S 3 Hydroxybutanoyl CoA NAD plus oxidoreductase, EC 1.1.1.211, 1.1.1.35
   NAD+ + (S)-3-Hydroxybutanoyl-CoA ⇌ H+ + NADH + Acetoacetyl-CoA  (cytosol)
   Genes: (Pseudomonas_E_qingdaonensis_S29_bc29__testmultiplegenomes.RAST.CDS.590 or Pseudomonas_E_qingdaonensis_S29_bc29__testmultiplegenomes.RAST.CDS.591) or (Pseudomonas_E_qingdaonensis_S29_bc29__testmultiplegenomes.RAST.CDS.591 or Pseudomonas_E_qingdaonensis_S29_bc29__testmultiplegenomes.RAST.CDS.590)

3. Palmitoyl CoA oxygen 2 oxidoreductase, EC 1.3.3.6, 1.3.8.9, 1.3.99.-
   H+ + FAD + Palmitoyl-CoA (n-C16:0CoA) ⇌ FADH2 + Trans-Hexadec-2-enoyl-CoA  (cytosol)
   Genes: Pseudomonas_E_qingdaonensis_S29_bc29__testmultiplegenomes.RAST.CDS.2426 or (Pseudomonas_E_qingdaonensis_S29_bc29__testmultiplegenomes.RAST.CDS.1699 or Pseudomonas_E_qingdaonensis_S29_bc29__testmultiplegenomes.RAST.CDS.4533 or Pseudomonas_E_qingdaonensis_S29_bc29__testmultiplegenomes.RAST.CDS.5702 or Pseudomonas_E_qingdaonensis_S29_bc29__testmultiplegenomes.RAST.CDS.896 or Pseudomonas_E_qingdaonensis_S29_bc29__testmultiplegenomes.RAST.CDS.1687 or Pseudomonas_E_qingdaonensis_S29_bc29__testmultiplegenomes.RAST.CDS.395 or Pseudomonas_E_qingdaonensis_S29_bc29__testmultiplegenomes.RAST.CDS.3666 or Pseudomonas_E_qingdaonensis_S29_bc29__testmultiplegenomes.RAST.CDS.1696 or Pseudomonas_E_qingdaonensis_S29_bc29__testmultiplegenomes.RAST.CDS.4532 or Pseudomonas_E_qingdaonensis_S29_bc29__testmultiplegenomes.RAST.CDS.2126 or Pseudomonas_E_qingdaonensis_S29_bc29__testmultiplegenomes.RAST.CDS.1307 or Pseudomonas_E_qingdaonensis_S29_bc29__testmultiplegenomes.RAST.CDS.3674 or Pseudomonas_E_qingdaonensis_S29_bc29__testmultiplegenomes.RAST.CDS.4531 or Pseudomonas_E_qingdaonensis_S29_bc29__testmultiplegenomes.RAST.CDS.1610) or Pseudomonas_E_qingdaonensis_S29_bc29__testmultiplegenomes.RAST.CDS.5403

4. Glutaryl CoA acceptor 2 3 oxidoreductase decarboxylating, EC 1.3.99.7
   H+ + FAD + Glutaryl-CoA mitochondria → CO2 + FADH2 + Crotonoyl-CoA  (cytosol)
   Genes: (Pseudomonas_E_qingdaonensis_S29_bc29__testmultiplegenomes.RAST.CDS.1699 or Pseudomonas_E_qingdaonensis_S29_bc29__testmultiplegenomes.RAST.CDS.5702 or Pseudomonas_E_qingdaonensis_S29_bc29__testmultiplegenomes.RAST.CDS.4533 or Pseudomonas_E_qingdaonensis_S29_bc29__testmultiplegenomes.RAST.CDS.896 or Pseudomonas_E_qingdaonensis_S29_bc29__testmultiplegenomes.RAST.CDS.1687 or Pseudomonas_E_qingdaonensis_S29_bc29__testmultiplegenomes.RAST.CDS.395 or Pseudomonas_E_qingdaonensis_S29_bc29__testmultiplegenomes.RAST.CDS.3666 or Pseudomonas_E_qingdaonensis_S29_bc29__testmultiplegenomes.RAST.CDS.1696 or Pseudomonas_E_qingdaonensis_S29_bc29__testmultiplegenomes.RAST.CDS.4532 or Pseudomonas_E_qingdaonensis_S29_bc29__testmultiplegenomes.RAST.CDS.1307 or Pseudomonas_E_qingdaonensis_S29_bc29__testmultiplegenomes.RAST.CDS.2126 or Pseudomonas_E_qingdaonensis_S29_bc29__testmultiplegenomes.RAST.CDS.4531 or Pseudomonas_E_qingdaonensis_S29_bc29__testmultiplegenomes.RAST.CDS.3674 or Pseudomonas_E_qingdaonensis_S29_bc29__testmultiplegenomes.RAST.CDS.1610) or (Pseudomonas_E_qingdaonensis_S29_bc29__testmultiplegenomes.RAST.CDS.4611 or Pseudomonas_E_qingdaonensis_S29_bc29__testmultiplegenomes.RAST.CDS.4610)

5. Butanoyl CoA oxygen 2 oxidoreductase, EC 1.3.3.6, 1.3.8.1, 1.3.99.-
   FADH2 + Crotonoyl-CoA → H+ + FAD + Butanoyl-CoA  (cytosol)
   Genes: Pseudomonas_E_qingdaonensis_S29_bc29__testmultiplegenomes.RAST.CDS.2426 or (Pseudomonas_E_qingdaonensis_S29_bc29__testmultiplegenomes.RAST.CDS.1610 or Pseudomonas_E_qingdaonensis_S29_bc29__testmultiplegenomes.RAST.CDS.1307 or Pseudomonas_E_qingdaonensis_S29_bc29__testmultiplegenomes.RAST.CDS.2126 or Pseudomonas_E_qingdaonensis_S29_bc29__testmultiplegenomes.RAST.CDS.3674 or Pseudomonas_E_qingdaonensis_S29_bc29__testmultiplegenomes.RAST.CDS.4531 or Pseudomonas_E_qingdaonensis_S29_bc29__testmultiplegenomes.RAST.CDS.4532 or Pseudomonas_E_qingdaonensis_S29_bc29__testmultiplegenomes.RAST.CDS.395 or Pseudomonas_E_qingdaonensis_S29_bc29__testmultiplegenomes.RAST.CDS.3666 or Pseudomonas_E_qingdaonensis_S29_bc29__testmultiplegenomes.RAST.CDS.1696 or Pseudomonas_E_qingdaonensis_S29_bc29__testmultiplegenomes.RAST.CDS.1687 or Pseudomonas_E_qingdaonensis_S29_bc29__testmultiplegenomes.RAST.CDS.896 or Pseudomonas_E_qingdaonensis_S29_bc29__testmultiplegenomes.RAST.CDS.4533 or Pseudomonas_E_qingdaonensis_S29_bc29__testmultiplegenomes.RAST.CDS.5702 or Pseudomonas_E_qingdaonensis_S29_bc29__testmultiplegenomes.RAST.CDS.1699) or Pseudomonas_E_qingdaonensis_S29_bc29__testmultiplegenomes.RAST.CDS.5403 or (Pseudomonas_E_qingdaonensis_S29_bc29__testmultiplegenomes.RAST.CDS.5402 or Pseudomonas_E_qingdaonensis_S29_bc29__testmultiplegenomes.RAST.CDS.2379 or Pseudomonas_E_qingdaonensis_S29_bc29__testmultiplegenomes.RAST.CDS.2380 or Pseudomonas_E_qingdaonensis_S29_bc29__testmultiplegenomes.RAST.CDS.5404) or Pseudomonas_E_qingdaonensis_S29_bc29__testmultiplegenomes.RAST.CDS.1140

6. S 3 Hydroxybutanoyl CoA hydro lyase, EC 4.2.1.-, 4.2.1.17, 4.2.1.55
   (S)-3-Hydroxybutanoyl-CoA → H2O + Crotonoyl-CoA  (cytosol)
   Genes: (Pseudomonas_E_qingdaonensis_S29_bc29__testmultiplegenomes.RAST.CDS.591 or Pseudomonas_E_qingdaonensis_S29_bc29__testmultiplegenomes.RAST.CDS.590) or (Pseudomonas_E_qingdaonensis_S29_bc29__testmultiplegenomes.RAST.CDS.5959 or Pseudomonas_E_qingdaonensis_S29_bc29__testmultiplegenomes.RAST.CDS.2425)

7. S 3 Hydroxybutanoyl CoA 3 epimerase, EC 5.1.2.3
   (S)-3-Hydroxybutanoyl-CoA ⇌ 3hbcoa_R  (cytosol)
   Genes: Pseudomonas_E_qingdaonensis_S29_bc29__testmultiplegenomes.RAST.CDS.590 or Pseudomonas_E_qingdaonensis_S29_bc29__testmultiplegenomes.RAST.CDS.591

8. Octanoyl CoA oxygen 2 oxidoreductase, EC 1.3.3.6, 1.3.99.-, 1.3.99.13
   H+ + FAD + Octanoyl-CoA (n-C8:0CoA) ⇌ FADH2 + Trans-Oct-2-enoyl-CoA  (cytosol)
   Genes: Pseudomonas_E_qingdaonensis_S29_bc29__testmultiplegenomes.RAST.CDS.2426 or (Pseudomonas_E_qingdaonensis_S29_bc29__testmultiplegenomes.RAST.CDS.1610 or Pseudomonas_E_qingdaonensis_S29_bc29__testmultiplegenomes.RAST.CDS.2126 or Pseudomonas_E_qingdaonensis_S29_bc29__testmultiplegenomes.RAST.CDS.1307 or Pseudomonas_E_qingdaonensis_S29_bc29__testmultiplegenomes.RAST.CDS.4531 or Pseudomonas_E_qingdaonensis_S29_bc29__testmultiplegenomes.RAST.CDS.3674 or Pseudomonas_E_qingdaonensis_S29_bc29__testmultiplegenomes.RAST.CDS.4532 or Pseudomonas_E_qingdaonensis_S29_bc29__testmultiplegenomes.RAST.CDS.395 or Pseudomonas_E_qingdaonensis_S29_bc29__testmultiplegenomes.RAST.CDS.1696 or Pseudomonas_E_qingdaonensis_S29_bc29__testmultiplegenomes.RAST.CDS.3666 or Pseudomonas_E_qingdaonensis_S29_bc29__testmultiplegenomes.RAST.CDS.896 or Pseudomonas_E_qingdaonensis_S29_bc29__testmultiplegenomes.RAST.CDS.1687 or Pseudomonas_E_qingdaonensis_S29_bc29__testmultiplegenomes.RAST.CDS.5702 or Pseudomonas_E_qingdaonensis_S29_bc29__testmultiplegenomes.RAST.CDS.4533 or Pseudomonas_E_qingdaonensis_S29_bc29__testmultiplegenomes.RAST.CDS.1699) or Pseudomonas_E_qingdaonensis_S29_bc29__testmultiplegenomes.RAST.CDS.5403

9. Lauroyl CoA acceptor 2 3 oxidoreductase, EC 1.3.3.6, 1.3.99.-, 1.3.99.13
   H+ + FAD + Dodecanoyl-CoA (n-C12:0CoA) ⇌ FADH2 + Trans-Dodec-2-enoyl-CoA  (cytosol)
   Genes: Pseudomonas_E_qingdaonensis_S29_bc29__testmultiplegenomes.RAST.CDS.2426 or (Pseudomonas_E_qingdaonensis_S29_bc29__testmultiplegenomes.RAST.CDS.5702 or Pseudomonas_E_qingdaonensis_S29_bc29__testmultiplegenomes.RAST.CDS.4533 or Pseudomonas_E_qingdaonensis_S29_bc29__testmultiplegenomes.RAST.CDS.1687 or Pseudomonas_E_qingdaonensis_S29_bc29__testmultiplegenomes.RAST.CDS.896 or Pseudomonas_E_qingdaonensis_S29_bc29__testmultiplegenomes.RAST.CDS.1699 or Pseudomonas_E_qingdaonensis_S29_bc29__testmultiplegenomes.RAST.CDS.2126 or Pseudomonas_E_qingdaonensis_S29_bc29__testmultiplegenomes.RAST.CDS.1307 or Pseudomonas_E_qingdaonensis_S29_bc29__testmultiplegenomes.RAST.CDS.3674 or Pseudomonas_E_qingdaonensis_S29_bc29__testmultiplegenomes.RAST.CDS.4531 or Pseudomonas_E_qingdaonensis_S29_bc29__testmultiplegenomes.RAST.CDS.1610 or Pseudomonas_E_qingdaonensis_S29_bc29__testmultiplegenomes.RAST.CDS.395 or Pseudomonas_E_qingdaonensis_S29_bc29__testmultiplegenomes.RAST.CDS.1696 or Pseudomonas_E_qingdaonensis_S29_bc29__testmultiplegenomes.RAST.CDS.3666 or Pseudomonas_E_qingdaonensis_S29_bc29__testmultiplegenomes.RAST.CDS.4532) or Pseudomonas_E_qingdaonensis_S29_bc29__testmultiplegenomes.RAST.CDS.5403

10. Tetradecanoyl CoA acceptor 2 3 oxidoreductase, EC 1.3.3.6, 1.3.99.-, 1.3.99.13
   H+ + FAD + Tetradecanoyl-CoA (n-C14:0CoA) ⇌ FADH2 + Trans-Tetradec-2-enoyl-CoA  (cytosol)
   Genes: (Pseudomonas_E_qingdaonensis_S29_bc29__testmultiplegenomes.RAST.CDS.1699 or Pseudomonas_E_qingdaonensis_S29_bc29__testmultiplegenomes.RAST.CDS.4533 or Pseudomonas_E_qingdaonensis_S29_bc29__testmultiplegenomes.RAST.CDS.5702 or Pseudomonas_E_qingdaonensis_S29_bc29__testmultiplegenomes.RAST.CDS.1687 or Pseudomonas_E_qingdaonensis_S29_bc29__testmultiplegenomes.RAST.CDS.896 or Pseudomonas_E_qingdaonensis_S29_bc29__testmultiplegenomes.RAST.CDS.3666 or Pseudomonas_E_qingdaonensis_S29_bc29__testmultiplegenomes.RAST.CDS.1696 or Pseudomonas_E_qingdaonensis_S29_bc29__testmultiplegenomes.RAST.CDS.395 or Pseudomonas_E_qingdaonensis_S29_bc29__testmultiplegenomes.RAST.CDS.4532 or Pseudomonas_E_qingdaonensis_S29_bc29__testmultiplegenomes.RAST.CDS.4531 or Pseudomonas_E_qingdaonensis_S29_bc29__testmultiplegenomes.RAST.CDS.3674 or Pseudomonas_E_qingdaonensis_S29_bc29__testmultiplegenomes.RAST.CDS.2126 or Pseudomonas_E_qingdaonensis_S29_bc29__testmultiplegenomes.RAST.CDS.1307 or Pseudomonas_E_qingdaonensis_S29_bc29__testmultiplegenomes.RAST.CDS.1610) or Pseudomonas_E_qingdaonensis_S29_bc29__testmultiplegenomes.RAST.CDS.5403

11. Hexanoyl CoA acceptor 2 3 oxidoreductase, EC 1.3.3.6, 1.3.8.1, 1.3.99.-
   H+ + FAD + Hexanoyl-CoA (n-C6:0CoA) ⇌ FADH2 + Trans-Hex-2-enoyl-CoA  (cytosol)
   Genes: Pseudomonas_E_qingdaonensis_S29_bc29__testmultiplegenomes.RAST.CDS.2426 or (Pseudomonas_E_qingdaonensis_S29_bc29__testmultiplegenomes.RAST.CDS.896 or Pseudomonas_E_qingdaonensis_S29_bc29__testmultiplegenomes.RAST.CDS.1687 or Pseudomonas_E_qingdaonensis_S29_bc29__testmultiplegenomes.RAST.CDS.5702 or Pseudomonas_E_qingdaonensis_S29_bc29__testmultiplegenomes.RAST.CDS.4533 or Pseudomonas_E_qingdaonensis_S29_bc29__testmultiplegenomes.RAST.CDS.1699 or Pseudomonas_E_qingdaonensis_S29_bc29__testmultiplegenomes.RAST.CDS.1610 or Pseudomonas_E_qingdaonensis_S29_bc29__testmultiplegenomes.RAST.CDS.2126 or Pseudomonas_E_qingdaonensis_S29_bc29__testmultiplegenomes.RAST.CDS.1307 or Pseudomonas_E_qingdaonensis_S29_bc29__testmultiplegenomes.RAST.CDS.4531 or Pseudomonas_E_qingdaonensis_S29_bc29__testmultiplegenomes.RAST.CDS.3674 or Pseudomonas_E_qingdaonensis_S29_bc29__testmultiplegenomes.RAST.CDS.4532 or Pseudomonas_E_qingdaonensis_S29_bc29__testmultiplegenomes.RAST.CDS.395 or Pseudomonas_E_qingdaonensis_S29_bc29__testmultiplegenomes.RAST.CDS.1696 or Pseudomonas_E_qingdaonensis_S29_bc29__testmultiplegenomes.RAST.CDS.3666) or Pseudomonas_E_qingdaonensis_S29_bc29__testmultiplegenomes.RAST.CDS.5403 or (Pseudomonas_E_qingdaonensis_S29_bc29__testmultiplegenomes.RAST.CDS.2380 or Pseudomonas_E_qingdaonensis_S29_bc29__testmultiplegenomes.RAST.CDS.5402 or Pseudomonas_E_qingdaonensis_S29_bc29__testmultiplegenomes.RAST.CDS.2379 or Pseudomonas_E_qingdaonensis_S29_bc29__testmultiplegenomes.RAST.CDS.5404)

12. Decanoyl CoA acceptor 2 3 oxidoreductase, EC 1.3.3.6, 1.3.99.-, 1.3.99.13
   H+ + FAD + Decanoyl-CoA (n-C10:0CoA) ⇌ FADH2 + Trans-Dec-2-enoyl-CoA  (cytosol)
   Genes: Pseudomonas_E_qingdaonensis_S29_bc29__testmultiplegenomes.RAST.CDS.2426 or (Pseudomonas_E_qingdaonensis_S29_bc29__testmultiplegenomes.RAST.CDS.395 or Pseudomonas_E_qingdaonensis_S29_bc29__testmultiplegenomes.RAST.CDS.1696 or Pseudomonas_E_qingdaonensis_S29_bc29__testmultiplegenomes.RAST.CDS.3666 or Pseudomonas_E_qingdaonensis_S29_bc29__testmultiplegenomes.RAST.CDS.4532 or Pseudomonas_E_qingdaonensis_S29_bc29__testmultiplegenomes.RAST.CDS.2126 or Pseudomonas_E_qingdaonensis_S29_bc29__testmultiplegenomes.RAST.CDS.1307 or Pseudomonas_E_qingdaonensis_S29_bc29__testmultiplegenomes.RAST.CDS.4531 or Pseudomonas_E_qingdaonensis_S29_bc29__testmultiplegenomes.RAST.CDS.3674 or Pseudomonas_E_qingdaonensis_S29_bc29__testmultiplegenomes.RAST.CDS.1610 or Pseudomonas_E_qingdaonensis_S29_bc29__testmultiplegenomes.RAST.CDS.1699 or Pseudomonas_E_qingdaonensis_S29_bc29__testmultiplegenomes.RAST.CDS.5702 or Pseudomonas_E_qingdaonensis_S29_bc29__testmultiplegenomes.RAST.CDS.4533 or Pseudomonas_E_qingdaonensis_S29_bc29__testmultiplegenomes.RAST.CDS.1687 or Pseudomonas_E_qingdaonensis_S29_bc29__testmultiplegenomes.RAST.CDS.896) or Pseudomonas_E_qingdaonensis_S29_bc29__testmultiplegenomes.RAST.CDS.5403